One subsystem of Ponti (uditakankananonononono/mega27-02-virtual-cell), a genome-scale metabolic model of an organism or community that the file does not name: 45 reactions and 27 genes.
The model file names no subsystems; reactions are grouped by the subsystem or pathway that their identifiers have in BiGG, VMH, KEGG or MetaCyc, so a group may be only a fragment of its pathway.

1. 3-hydroxyacyl-[acyl-carrier-protein] dehydratase (n-C8:0), EC 2.3.1.-, 2.3.1.85, 2.3.1.86, 4.2.1.58, 4.2.1.59, 4.2.1.61
   (R)-3-Hydroxyoctanoyl-[acyl-carrier protein] => H2O + Trans-Oct-2-enoyl-[acyl-carrier protein]  (cytosol)
   Genes: CA264_11650

2. Enoyl-[acyl-carrier-protein] reductase (NADH) (n-C8:0), EC 2.3.1.-
   H+ + NADH + Trans-Oct-2-enoyl-[acyl-carrier protein] => NAD+ + Octanoyl-ACP (n-C8:0ACP)  (cytosol)
   Genes: CA264_13230

3. Fatty-acyl-ACP hydrolase, EC 3.1.2.21
   H2O + Octanoyl-ACP (n-C8:0ACP) => Acyl carrier protein + H+ + Octanoate (n-C8:0)  (cytosol)
   Genes: CA264_05435

4. Acyl-[acyl-carrier-protein] synthetase  (n-C14:1), EC 6.2.1.20
   Acyl carrier protein + ATP + Tetradecenoate (n-C14:1) => AMP + Diphosphate + Cis-tetradec-7-enoyl-[acyl-carrier protein] (n-C14:1)  (cytosol)
   Genes: CA264_00735

5. Fatty-acyl-ACP hydrolase, EC 3.1.2.14
   H2O + Cis-tetradec-7-enoyl-[acyl-carrier protein] (n-C14:1) => Acyl carrier protein + H+ + Tetradecenoate (n-C14:1)  (cytosol)
   Genes: CA264_05435

6. Acyl-[acyl-carrier-protein] synthetase  (n-C16:1)
   Acyl carrier protein + ATP + Hexadecenoate (n-C16:1) => AMP + Cis-hexadec-9-enoyl-[acyl-carrier protein] (n-C16:1) + Diphosphate  (cytosol)
   Genes: CA264_00735

7. Fatty-acyl-ACP hydrolase, EC 3.1.2.14
   H2O + Cis-hexadec-9-enoyl-[acyl-carrier protein] (n-C16:1) => Acyl carrier protein + H+ + Hexadecenoate (n-C16:1)  (cytosol)
   Genes: CA264_05435

8. Acyl-[acyl-carrier-protein] synthetase  (n-C12:0), EC 6.2.1.
   Acyl carrier protein + ATP + Dodecanoate (n-C12:0) => AMP + Dodecanoyl-ACP (n-C12:0ACP) + Diphosphate  (cytosol)
   Genes: CA264_00735

9. Fatty-acyl-ACP hydrolase, EC 3.1.2.21
   Dodecanoyl-ACP (n-C12:0ACP) + H2O => Acyl carrier protein + Dodecanoate (n-C12:0) + H+  (cytosol)
   Genes: CA264_05435

10. Acyl-[acyl-carrier-protein] synthetase  (n-C8:0), EC 6.2.1.
   Acyl carrier protein + ATP + Octanoate (n-C8:0) => AMP + Octanoyl-ACP (n-C8:0ACP) + Diphosphate  (cytosol)
   Genes: CA264_00735

11. Enoyl-[acyl-carrier-protein] reductase (NADPH) (n-C8:0), EC 2.3.1.86
   H+ + NADPH + Trans-Oct-2-enoyl-[acyl-carrier protein] => NADP+ + Octanoyl-ACP (n-C8:0ACP)  (cytosol)
   Genes: CA264_13230

12. D-alanine-D-alanine ligase (reversible), EC 6.3.2.4
   2 D-Alanine + ATP <=> ADP + D-Alanyl-D-alanine + H+ + Phosphate  (cytosol)
   Genes: CA264_11905

13. UDP-N-acetylmuramoyl-L-alanyl-D-glutamyl-meso-2,6-diaminopimeloyl-D-alanyl-D-alanine synthetase, EC 6.3.2.10
   D-Alanyl-D-alanine + ATP + UDP-N-acetylmuramoyl-L-alanyl-D-gamma-glutamyl-meso-2,6-diaminopimelate => ADP + H+ + Phosphate + UDP-N-acetylmuramoyl-L-alanyl-D-glutamyl-meso-2,6-diaminopimeloyl-D-alanyl-D-alanine  (cytosol)
   Genes: CA264_15700

14. Phospho-N-acetylmuramoyl-pentapeptide-transferase (meso-2,6-diaminopimelate), EC 2.7.8.13
   Undecaprenyl phosphate + UDP-N-acetylmuramoyl-L-alanyl-D-glutamyl-meso-2,6-diaminopimeloyl-D-alanyl-D-alanine => Undecaprenyl-diphospho-N-acetylmuramoyl-L-alanyl-D-glutamyl-meso-2,6-diaminopimeloyl-D-alanyl-D-alanine + UMP  (cytosol)
   Genes: CA264_10845

15. UDP-N-acetylglucosamine-N-acetylmuramyl-(pentapeptide)pyrophosphoryl-undecaprenol N-acetylglucosamine transferase, EC 2.4.1.227
   UDP-N-acetyl-D-glucosamine + Undecaprenyl-diphospho-N-acetylmuramoyl-L-alanyl-D-glutamyl-meso-2,6-diaminopimeloyl-D-alanyl-D-alanine => H+ + Undecaprenyl-diphospho-N-acetylmuramoyl-(N-acetylglucosamine)-L-ala-D-glu-meso-2,6-diaminopimeloyl-D-ala-D-ala + UDP  (cytosol)
   Genes: CA264_10830

16. Fatty-acid-CoA ligase (decanoate transport via vectoral Co-A coupling)
   ATP [cytosol] + CoA [cytosol] + Decanoate (n-C10:0) [periplasm] + H+ [periplasm] => AMP [cytosol] + Decanoyl-CoA (n-C10:0CoA) [cytosol] + H+ [cytosol] + Diphosphate [cytosol]
   Genes: CA264_15870

17. Fatty-acid-CoA ligase (dodecanoate transport via vectoral Co-A coupling)
   ATP [cytosol] + CoA [cytosol] + Dodecanoate (n-C12:0) [periplasm] + H+ [periplasm] => AMP [cytosol] + Dodecanoyl-CoA (n-C12:0CoA) [cytosol] + H+ [cytosol] + Diphosphate [cytosol]
   Genes: CA264_15870

18. Fatty-acid-CoA ligase (tetradecanoate transport via vectoral Co-A coupling)
   ATP [cytosol] + CoA [cytosol] + H+ [periplasm] + Tetradecanoate (n-C14:0) [periplasm] => AMP [cytosol] + H+ [cytosol] + Diphosphate [cytosol] + Tetradecanoyl-CoA (n-C14:0CoA) [cytosol]
   Genes: CA264_15870

19. Fatty-acid-CoA thioesterase (tetradecanoate), EC 3.1.2.2
   H2O + Tetradecanoyl-CoA (n-C14:0CoA) => CoA + H+ + Tetradecanoate (n-C14:0)  (cytosol)
   Genes: CA264_06115

20. Fatty-acid-CoA ligase (tetradecenoate transport via vectoral Co-A coupling)
   ATP [cytosol] + CoA [cytosol] + H+ [periplasm] + Tetradecenoate (n-C14:1) [periplasm] => AMP [cytosol] + H+ [cytosol] + Diphosphate [cytosol] + Tetradecenoyl-CoA (n-C14:1CoA) [cytosol]
   Genes: CA264_15870

21. Fatty-acid-CoA thioesterase (tetradecenoate)
   H2O + Tetradecenoyl-CoA (n-C14:1CoA) => CoA + H+ + Tetradecenoate (n-C14:1)  (cytosol)

22. Fatty-acid-CoA ligase (hexadecanoate transport via vectoral Co-A coupling)
   ATP [cytosol] + CoA [cytosol] + H+ [periplasm] + Hexadecanoate (n-C16:0) [periplasm] => AMP [cytosol] + H+ [cytosol] + Palmitoyl-CoA (n-C16:0CoA) [cytosol] + Diphosphate [cytosol]
   Genes: CA264_15870

23. Fatty-acid-CoA thioesterase (hexadecanoate), EC 3.1.2.2, 3.1.2.22
   H2O + Palmitoyl-CoA (n-C16:0CoA) => CoA + H+ + Hexadecanoate (n-C16:0)  (cytosol)
   Genes: CA264_06115

24. Fatty-acid-CoA ligase (hexadecenoate transport via vectoral Co-A coupling)
   ATP [cytosol] + CoA [cytosol] + H+ [periplasm] + Hexadecenoate (n-C16:1) [periplasm] => AMP [cytosol] + H+ [cytosol] + Hexadecenoyl-CoA (n-C16:1CoA) [cytosol] + Diphosphate [cytosol]
   Genes: CA264_15870

25. Fatty-acid-CoA thioesterase (hexadecenoate)
   H2O + Hexadecenoyl-CoA (n-C16:1CoA) => CoA + H+ + Hexadecenoate (n-C16:1)  (cytosol)
   Genes: CA264_06115

26. Fatty-acid-CoA ligase (octadecanoate transport via vectoral Co-A coupling)
   ATP [cytosol] + CoA [cytosol] + H+ [periplasm] + Octadecanoate (n-C18:0) [periplasm] => AMP [cytosol] + H+ [cytosol] + Diphosphate [cytosol] + Stearoyl-CoA (n-C18:0CoA) [cytosol]
   Genes: CA264_15870

27. Fatty-acid-CoA ligase (octadecenoate transport via vectoral Co-A coupling)
   ATP [cytosol] + CoA [cytosol] + H+ [periplasm] + Octadecenoate (n-C18:1) [periplasm] => AMP [cytosol] + H+ [cytosol] + Octadecenoyl-CoA (n-C18:1CoA) [cytosol] + Diphosphate [cytosol]
   Genes: CA264_15870

28. Fatty-acid-CoA ligase (hexanoate transport via vectoral Co-A coupling)
   ATP [cytosol] + CoA [cytosol] + H+ [periplasm] + Hexanoate (n-C6:0) [periplasm] => AMP [cytosol] + H+ [cytosol] + Hexanoyl-CoA (n-C6:0CoA) [cytosol] + Diphosphate [cytosol]
   Genes: CA264_15870

29. Fatty-acid-CoA ligase (octanoate transport via vectoral Co-A coupling)
   ATP [cytosol] + CoA [cytosol] + H+ [periplasm] + Octanoate (n-C8:0) [periplasm] => AMP [cytosol] + H+ [cytosol] + Octanoyl-CoA (n-C8:0CoA) [cytosol] + Diphosphate [cytosol]
   Genes: CA264_15870

30. Glucosamine-1-phosphate N-acetyltransferase, EC 2.3.1.157, 2.3.1.4
   Acetyl-CoA + D-Glucosamine 1-phosphate => N-Acetyl-D-glucosamine 1-phosphate + CoA + H+  (cytosol)
   Genes: CA264_12430

31. UDP-N-acetylglucosamine diphosphorylase, EC 2.7.7.23
   N-Acetyl-D-glucosamine 1-phosphate + H+ + UTP => Diphosphate + UDP-N-acetyl-D-glucosamine  (cytosol)
   Genes: CA264_12430

32. UDP-N-acetylglucosamine 1-carboxyvinyltransferase, EC 2.5.1.7
   Phosphoenolpyruvate + UDP-N-acetyl-D-glucosamine => Phosphate + UDP-N-acetyl-3-O-(1-carboxyvinyl)-D-glucosamine  (cytosol)
   Genes: CA264_07805

33. UDP-N-acetylenolpyruvoylglucosamine reductase, EC 1.3.1.98
   H+ + NADPH + UDP-N-acetyl-3-O-(1-carboxyvinyl)-D-glucosamine => NADP+ + UDP-N-acetylmuramate  (cytosol)
   Genes: CA264_07845

34. UDP-N-acetylmuramoyl-L-alanine synthetase, EC 6.3.2.8
   L-Alanine + ATP + UDP-N-acetylmuramate => ADP + H+ + Phosphate + UDP-N-acetylmuramoyl-L-alanine  (cytosol)
   Genes: CA264_10825 or CA264_11915

35. UDP-N-acetylmuramoyl-L-alanyl-D-glutamate synthetase, EC 6.3.2.9
   ATP + D-Glutamate + UDP-N-acetylmuramoyl-L-alanine => ADP + H+ + Phosphate + UDP-N-acetylmuramoyl-L-alanyl-D-glutamate  (cytosol)
   Genes: CA264_10840

36. UDP-N-acetylmuramoyl-L-alanyl-D-glutamyl-meso-2,6-diaminopimelate synthetase, EC 6.3.2.13
   Meso-2,6-Diaminoheptanedioate + ATP + UDP-N-acetylmuramoyl-L-alanyl-D-glutamate => ADP + H+ + Phosphate + UDP-N-acetylmuramoyl-L-alanyl-D-gamma-glutamyl-meso-2,6-diaminopimelate  (cytosol)
   Genes: CA264_10850

37. UTP-glucose-1-phosphate uridylyltransferase (irreversible), EC 2.7.7.64, 2.7.7.9
   D-Glucose 1-phosphate + H+ + UTP => Diphosphate + UDPglucose  (cytosol)
   Genes: CA264_16490

38. Glutamine-fructose-6-phosphate transaminase, EC 2.6.1.16
   D-Fructose 6-phosphate + L-Glutamine => D-Glucosamine 6-phosphate + L-Glutamate  (cytosol)
   Genes: CA264_17605

39. Phosphoglucosamine mutase, EC 5.4.2.10
   D-Glucosamine 1-phosphate <=> D-Glucosamine 6-phosphate  (cytosol)

40. Glutamate racemase, EC 5.1.1.3
   D-Glutamate <=> L-Glutamate  (cytosol)
   Genes: CA264_01685 or CA264_03130 or CA264_06290

41. Myo-inositol 1-phosphatase, EC 3.1.3.25
   H2O + 1D-myo-Inositol 1-phosphate => Myo-Inositol + Phosphate  (cytosol)
   Genes: CA264_17090

42. Undecaprenyl-diphosphatase
   H2O + Undecaprenyl diphosphate => H+ + Phosphate + Undecaprenyl phosphate  (cytosol)
   Genes: CA264_04645 or CA264_05720

43. GDP-mannose phyrophosphatase, EC 3.6.1.-, 3.6.1.21
   GDP-D-mannose + H2O => GMP + 2 H+ + D-Mannose 1-phosphate  (cytosol)
   Genes: CA264_02820

44. Mannose-1-phosphate guanylyltransferase (GDP), EC 2.7.7.22
   GDP + H+ + D-Mannose 1-phosphate => GDP-D-mannose + Phosphate  (cytosol)
   Genes: CA264_12430 or CA264_20100

Boundary reactions, extracellular space, leaves the system: Undecaprenyl phosphate.

Subsystem: Cell Envelope Biosynthesis